Glycine and Serine Metabolism in Escherichia coli str. K-12 substr. MG1655
Subsystem of m9-EX_glc__D_e:10.0-EX_gly_e:3.33Context_Model (extrevaro/e-merlin), a genome-scale metabolic model of Escherichia coli str. K-12 substr. MG1655. It holds 10 reactions and 12 genes.
The model file names no subsystems; reactions are grouped by the subsystem or pathway that their identifiers have in BiGG, VMH, KEGG or MetaCyc, so a group may be only a fragment of its pathway.

reaction | equation | compartment | EC | gene rule | PMID
N-methyltryptophan oxidase | N-Methyltryptophan + H2O + O2 → Formaldehyde + Hydrogen peroxide + L-Tryptophan | cytosol | 1.5.3.2 | solA | -
Phosphoglycerate dehydrogenase | 3-Phospho-D-glycerate + Nicotinamide adenine dinucleotide → 3-Phosphohydroxypyruvate + H+ + Nicotinamide adenine dinucleotide - reduced | cytosol | 1.1.1.95 | serA | -
Phosphoserine transaminase | 3-Phosphohydroxypyruvate + L-Glutamate → 2-Oxoglutarate + O-Phospho-L-serine | cytosol | 2.6.1.52 | serC | -
Phosphoserine phosphatase (L-serine) | H2O + O-Phospho-L-serine → Phosphate + L-Serine | cytosol | 3.1.3.3 | serB | -
Glycine hydroxymethyltransferase, reversible | L-Serine + 5,6,7,8-Tetrahydrofolate ⇌ Glycine + H2O + 5,10-Methylenetetrahydrofolate | cytosol | 2.1.2.1 | glyA | -
Glycine C-acetyltransferase | Acetyl-CoA + Glycine ⇌ L-2-Amino-3-oxobutanoate + Coenzyme A | cytosol | 2.3.1.29, 2.3.1.37 | kbl | -
L-serine deaminase | L-Serine → Ammonium + Pyruvate | cytosol | 4.3.1.15, 4.3.1.17, 4.3.1.19 | sdaA or sdaB or tnaA or tdcG | -
Sarcosine oxidase | H2O + O2 + Sarcosine C3H7NO2 → Formaldehyde + Glycine + Hydrogen peroxide | cytosol | 1.5.3.1 | solA | -
D-serine deaminase | D-Serine → Ammonium + Pyruvate | cytosol | 4.3.1.18 | dsdA | -
L-threonine dehydrogenase | Nicotinamide adenine dinucleotide + L-Threonine → L-2-Amino-3-oxobutanoate + H+ + Nicotinamide adenine dinucleotide - reduced | cytosol | 1.1.1.103 | tdh | -